A KEGG organism pathway
Organism: Brucella suis ATCC 23445 (Prokaryotes > Bacteria > Alphaproteobacteria > Brucella)
Projected from a reference pathway through KEGG orthologs, so not all of it need apply to this organism.

Genes:
* rocF (BSUIS_B0893): arginase [K01476; EC 3.5.3.1]
* BSUIS_B0106: Hypothetical protein, conserved [K01581; EC 4.1.1.17]
* petA (BSUIS_A1602): ubiquinol-cytochrome c reductase, iron-sulfur subunit [K00411; EC 7.1.1.8]

Name of this pathway: Efferocytosis - Brucella suis ATCC 23445
KEGG pathway bmt04148
Class: Cellular Processes > Transport and catabolism
